One subsystem of iCG875 (xueliang20/MPECMM), a genome-scale metabolic model of Corynebacterium glutamicum ATCC 13032: 4 reactions and 5 genes.
The model file names no subsystems; reactions are grouped by the subsystem or pathway that their identifiers have in BiGG, VMH, KEGG or MetaCyc, so a group may be only a fragment of its pathway.

1. Heme A synthase, EC 1.3
   H2O + hemeO + 2 NAD+ <-> hemeA + 2 NADH  (cytosol)
   Genes: Cgl1569

2. Heme oxygenase 1 (ferredoxin utilizing)
   6 Reduced ferredoxin + 9 H+ + 3 O2 + Protoheme <-> biliverd + co + 6 Oxidized ferredoxin + Fe2+ + 5 H2O  (cytosol)
   Genes: Cgl2227

3. Mg-protoporphyrin IX magnesium-lyase, EC 6.6.1.1
   Protoporphyrin + ATP + magnesium + H2O <-> mppp9 + ADP + Phosphate + 2 H+  (cytosol)
   Genes: Cgl1057 or Cgl1997

4. Precorrin-6Y C5,15-methyltransferase (decarboxylating), EC 2.1.1.132
   2 S-Adenosyl-L-methionine + pre6b <-> 2 S-Adenosyl-L-homocysteine + pre8 + CO2 + 2 H+  (cytosol)
   Genes: Cgl1483

Genes: Cgl1569, Cgl2227, Cgl1057, Cgl1997, Cgl1483

Subsystem: Porphyrin and chlorophyll metabolism